Transport [c, erm] in Saccharomyces cerevisiae S288C
Subsystem of The Consensus Genome-Scale Metabolic Model of Yeast (hongzhonglu/digital_cell_course), a genome-scale metabolic model of Saccharomyces cerevisiae S288C. It holds 72 reactions and 3 genes.

1. laurate transport, cytoplasm-ER membrane
   laurate [cytoplasm] ⇌ laurate [endoplasmic reticulum membrane]

2. myristate transport, cytoplasm-ER membrane
   myristate [cytoplasm] ⇌ myristate [endoplasmic reticulum membrane]

3. palmitate transport, cytoplasm-ER membrane
   palmitate [cytoplasm] ⇌ palmitate [endoplasmic reticulum membrane]

4. palmitoleate transport, cytoplasm-ER membrane
   palmitoleate [cytoplasm] ⇌ palmitoleate [endoplasmic reticulum membrane]

5. stearate transport, cytoplasm-ER membrane
   stearate [cytoplasm] ⇌ stearate [endoplasmic reticulum membrane]

6. oleate transport, cytoplasm-ER membrane
   oleate [cytoplasm] ⇌ oleate [endoplasmic reticulum membrane]

7. malonyl-CoA transport, cytoplasm-ER membrane
   malonyl-CoA [cytoplasm] ⇌ malonyl-CoA [endoplasmic reticulum membrane]

8. lauroyl-CoA transport, cytoplasm-ER membrane
   lauroyl-CoA [cytoplasm] ⇌ lauroyl-CoA [endoplasmic reticulum membrane]

9. myristoyl-CoA transport, cytoplasm-ER membrane
   myristoyl-CoA [cytoplasm] ⇌ myristoyl-CoA [endoplasmic reticulum membrane]

10. palmitoyl-CoA transport, cytoplasm-ER membrane
   palmitoyl-CoA [cytoplasm] ⇌ palmitoyl-CoA [endoplasmic reticulum membrane]

11. palmitoleoyl-CoA transport, cytoplasm-ER membrane
   palmitoleoyl-CoA(4-) [cytoplasm] ⇌ palmitoleoyl-CoA(4-) [endoplasmic reticulum membrane]

12. stearoyl-CoA transport, cytoplasm-ER membrane
   stearoyl-CoA [cytoplasm] ⇌ stearoyl-CoA [endoplasmic reticulum membrane]

13. oleoyl-CoA transport, cytoplasm-ER membrane
   oleoyl-CoA [cytoplasm] ⇌ oleoyl-CoA [endoplasmic reticulum membrane]

14. icosanoyl-CoA transport, cytoplasm-ER membrane
   icosanoyl-CoA [cytoplasm] ⇌ icosanoyl-CoA [endoplasmic reticulum membrane]

15. docosanoyl-CoA transport, cytoplasm-ER membrane
   docosanoyl-CoA [cytoplasm] ⇌ docosanoyl-CoA [endoplasmic reticulum membrane]

16. tetracosanoyl-CoA transport, cytoplasm-ER membrane
   tetracosanoyl-CoA [cytoplasm] ⇌ tetracosanoyl-CoA [endoplasmic reticulum membrane]

17. hexacosanoyl-CoA transport, cytoplasm-ER membrane
   hexacosanoyl-CoA [cytoplasm] ⇌ hexacosanoyl-CoA [endoplasmic reticulum membrane]

18. H+ transport, cytoplasm-ER membrane
   H+ [cytoplasm] ⇌ H+ [endoplasmic reticulum membrane]

19. H2O transport, cytoplasm-ER membrane
   H2O [cytoplasm] ⇌ H2O [endoplasmic reticulum membrane]
   Genes: AQY2 [YLL052C] or AQY1 [YPR192W]

20. CO2 transport, cytoplasm-ER membrane
   carbon dioxide [cytoplasm] ⇌ carbon dioxide [endoplasmic reticulum membrane]

21. coenzyme A transport, cytoplasm-ER membrane
   coenzyme A [cytoplasm] ⇌ coenzyme A [endoplasmic reticulum membrane]

22. NADPH transport, cytoplasm-ER membrane
   NADPH [cytoplasm] ⇌ NADPH [endoplasmic reticulum membrane]

23. NADP(+) transport, cytoplasm-ER membrane
   NADP(+) [cytoplasm] ⇌ NADP(+) [endoplasmic reticulum membrane]

24. O2 transport, cytoplasm-ER membrane
   oxygen [cytoplasm] ⇌ oxygen [endoplasmic reticulum membrane]

25. NADH transport, cytoplasm-ER membrane
   NADH [cytoplasm] ⇌ NADH [endoplasmic reticulum membrane]

26. NAD transport, cytoplasm-ER membrane
   NAD [cytoplasm] ⇌ NAD [endoplasmic reticulum membrane]

27. glycerol 3-phosphate transport, cytoplasm-ER membrane
   glycerol 3-phosphate [cytoplasm] ⇌ glycerol 3-phosphate [endoplasmic reticulum membrane]

28. dihydroxyacetone phosphate transport, cytoplasm-ER membrane
   dihydroxyacetone phosphate [cytoplasm] ⇌ dihydroxyacetone phosphate [endoplasmic reticulum membrane]

29. diphosphate transport, cytoplasm-ER membrane
   diphosphate [cytoplasm] ⇌ diphosphate [endoplasmic reticulum membrane]

30. phosphate transport, cytoplasm-ER membrane
   phosphate [cytoplasm] ⇌ phosphate [endoplasmic reticulum membrane]

31. CTP transport, cytoplasm-ER membrane
   CTP [cytoplasm] ⇌ CTP [endoplasmic reticulum membrane]

32. CDP transport, cytoplasm-ER membrane
   CDP [cytoplasm] ⇌ CDP [endoplasmic reticulum membrane]

33. CMP transport, cytoplasm-ER membrane
   CMP [cytoplasm] ⇌ CMP [endoplasmic reticulum membrane]

34. CDP-ethanolamine transport, cytoplasm-ER membrane
   CDP-ethanolamine [cytoplasm] ⇌ CDP-ethanolamine [endoplasmic reticulum membrane]

35. CDP-choline transport, cytoplasm-ER membrane
   CDP-choline [cytoplasm] ⇌ CDP-choline [endoplasmic reticulum membrane]

36. ATP transport, cytoplasm-ER membrane
   ATP [cytoplasm] ⇌ ATP [endoplasmic reticulum membrane]

37. AMP transport, cytoplasm-ER membrane
   AMP [cytoplasm] ⇌ AMP [endoplasmic reticulum membrane]

38. L-serine transport, cytoplasm-ER membrane
   L-serine [cytoplasm] ⇌ L-serine [endoplasmic reticulum membrane]
   Genes: GAP1 [YKR039W]

39. myo-inositol transport, cytoplasm-ER membrane
   myo-inositol [cytoplasm] ⇌ myo-inositol [endoplasmic reticulum membrane]

40. S-adenosyl-L-methionine transport, cytoplasm-ER membrane
   S-adenosyl-L-methionine [cytoplasm] ⇌ S-adenosyl-L-methionine [endoplasmic reticulum membrane]

41. S-adenosyl-L-homocysteine transport, cytoplasm-ER membrane
   S-adenosyl-L-homocysteine [cytoplasm] ⇌ S-adenosyl-L-homocysteine [endoplasmic reticulum membrane]

42. episterol transport, cytoplasm-ER membrane
   episterol [cytoplasm] ⇌ episterol [endoplasmic reticulum membrane]

43. fecosterol transport, cytoplasm-ER membrane
   fecosterol [cytoplasm] ⇌ fecosterol [endoplasmic reticulum membrane]

44. lanosterol transport, cytoplasm-ER membrane
   lanosterol [cytoplasm] ⇌ lanosterol [endoplasmic reticulum membrane]

45. ergosterol transport, cytoplasm-ER membrane
   ergosterol [cytoplasm] ⇌ ergosterol [endoplasmic reticulum membrane]

46. zymosterol transport, cytoplasm-ER membrane
   zymosterol [cytoplasm] ⇌ zymosterol [endoplasmic reticulum membrane]

47. diglyceride (1-16:0, 2-16:1) transport, cytoplasm-ER membrane
   diglyceride (1-16:0, 2-16:1) [cytoplasm] ⇌ diglyceride (1-16:0, 2-16:1) [endoplasmic reticulum membrane]

48. diglyceride (1-16:1, 2-16:1) transport, cytoplasm-ER membrane
   diglyceride (1-16:1, 2-16:1) [cytoplasm] ⇌ diglyceride (1-16:1, 2-16:1) [endoplasmic reticulum membrane]

49. diglyceride (1-18:0, 2-16:1) transport, cytoplasm-ER membrane
   diglyceride (1-18:0, 2-16:1) [cytoplasm] ⇌ diglyceride (1-18:0, 2-16:1) [endoplasmic reticulum membrane]

50. diglyceride (1-18:1, 2-16:1) transport, cytoplasm-ER membrane
   diglyceride (1-18:1, 2-16:1) [cytoplasm] ⇌ diglyceride (1-18:1, 2-16:1) [endoplasmic reticulum membrane]

51. diglyceride (1-16:0, 2-18:1) transport, cytoplasm-ER membrane
   diglyceride (1-16:0, 2-18:1) [cytoplasm] ⇌ diglyceride (1-16:0, 2-18:1) [endoplasmic reticulum membrane]

52. diglyceride (1-16:1, 2-18:1) transport, cytoplasm-ER membrane
   diglyceride (1-16:1, 2-18:1) [cytoplasm] ⇌ diglyceride (1-16:1, 2-18:1) [endoplasmic reticulum membrane]

53. diglyceride (1-18:0, 2-18:1) transport, cytoplasm-ER membrane
   diglyceride (1-18:0, 2-18:1) [cytoplasm] ⇌ diglyceride (1-18:0, 2-18:1) [endoplasmic reticulum membrane]

54. diglyceride (1-18:1, 2-18:1) transport, cytoplasm-ER membrane
   diglyceride (1-18:1, 2-18:1) [cytoplasm] ⇌ diglyceride (1-18:1, 2-18:1) [endoplasmic reticulum membrane]

55. 1-phosphatidyl-1D-myo-inositol (1-16:0, 2-16:1) transport, cytoplasm-ER membrane
   1-phosphatidyl-1D-myo-inositol (1-16:0, 2-16:1) [cytoplasm] ⇌ 1-phosphatidyl-1D-myo-inositol (1-16:0, 2-16:1) [endoplasmic reticulum membrane]

56. 1-phosphatidyl-1D-myo-inositol (1-16:1, 2-16:1) transport, cytoplasm-ER membrane
   1-phosphatidyl-1D-myo-inositol (1-16:1, 2-16:1) [cytoplasm] ⇌ 1-phosphatidyl-1D-myo-inositol (1-16:1, 2-16:1) [endoplasmic reticulum membrane]

57. 1-phosphatidyl-1D-myo-inositol (1-18:0, 2-16:1) transport, cytoplasm-ER membrane
   1-phosphatidyl-1D-myo-inositol (1-18:0, 2-16:1) [cytoplasm] ⇌ 1-phosphatidyl-1D-myo-inositol (1-18:0, 2-16:1) [endoplasmic reticulum membrane]

58. 1-phosphatidyl-1D-myo-inositol (1-18:1, 2-16:1) transport, cytoplasm-ER membrane
   1-phosphatidyl-1D-myo-inositol (1-18:1, 2-16:1) [cytoplasm] ⇌ 1-phosphatidyl-1D-myo-inositol (1-18:1, 2-16:1) [endoplasmic reticulum membrane]

59. 1-phosphatidyl-1D-myo-inositol (1-16:0, 2-18:1) transport, cytoplasm-ER membrane
   1-phosphatidyl-1D-myo-inositol (1-16:0, 2-18:1) [cytoplasm] ⇌ 1-phosphatidyl-1D-myo-inositol (1-16:0, 2-18:1) [endoplasmic reticulum membrane]

60. 1-phosphatidyl-1D-myo-inositol (1-16:1, 2-18:1) transport, cytoplasm-ER membrane
   1-phosphatidyl-1D-myo-inositol (1-16:1, 2-18:1) [cytoplasm] ⇌ 1-phosphatidyl-1D-myo-inositol (1-16:1, 2-18:1) [endoplasmic reticulum membrane]

61. 1-phosphatidyl-1D-myo-inositol (1-18:0, 2-18:1) transport, cytoplasm-ER membrane
   1-phosphatidyl-1D-myo-inositol (1-18:0, 2-18:1) [cytoplasm] ⇌ 1-phosphatidyl-1D-myo-inositol (1-18:0, 2-18:1) [endoplasmic reticulum membrane]

62. 1-phosphatidyl-1D-myo-inositol (1-18:1, 2-18:1) transport, cytoplasm-ER membrane
   1-phosphatidyl-1D-myo-inositol (1-18:1, 2-18:1) [cytoplasm] ⇌ 1-phosphatidyl-1D-myo-inositol (1-18:1, 2-18:1) [endoplasmic reticulum membrane]

63. sn-glycero-3-phosphocholine transport, ER membrane-cytoplasm
   sn-glycero-3-phosphocholine [endoplasmic reticulum membrane] ⇌ sn-glycero-3-phosphocholine [cytoplasm]

64. ergosterol ester transport, ER membrane-cytoplasm
   ergosterol ester backbone [endoplasmic reticulum membrane] ⇌ ergosterol ester backbone [cytoplasm]
   Note: pseudo-reaction part of the SLIMEr formalism (PR #112); units in mg/gDWh

65. phosphatidyl-L-serine transport, ER membrane-cytoplasm
   phosphatidyl-L-serine backbone [endoplasmic reticulum membrane] ⇌ phosphatidyl-L-serine backbone [cytoplasm]
   Note: pseudo-reaction part of the SLIMEr formalism (PR #112); units in mg/gDWh

66. phosphatidylcholine transport, ER membrane-cytoplasm
   phosphatidylcholine backbone [endoplasmic reticulum membrane] ⇌ phosphatidylcholine backbone [cytoplasm]
   Note: pseudo-reaction part of the SLIMEr formalism (PR #112); units in mg/gDWh

67. phosphatidylethanolamine transport, ER membrane-cytoplasm
   phosphatidylethanolamine backbone [endoplasmic reticulum membrane] ⇌ phosphatidylethanolamine backbone [cytoplasm]
   Note: pseudo-reaction part of the SLIMEr formalism (PR #112); units in mg/gDWh

68. triglyceride transport, ER membrane-cytoplasm
   triglyceride backbone [endoplasmic reticulum membrane] ⇌ triglyceride backbone [cytoplasm]
   Note: pseudo-reaction part of the SLIMEr formalism (PR #112); units in mg/gDWh

69. phosphatidate transport
   phosphatidate backbone [endoplasmic reticulum membrane] → phosphatidate backbone [cytoplasm]
   Note: pseudo-reaction part of the SLIMEr formalism (PR #112); units in mg/gDWh

70. diglyceride transport
   diglyceride backbone [endoplasmic reticulum membrane] → diglyceride backbone [cytoplasm]
   Note: pseudo-reaction part of the SLIMEr formalism (PR #112); units in mg/gDWh

71. sn-2-acyl-1-lysophosphatidylinositol transport
   sn-2-acyl-1-lysophosphatidylinositol backbone [endoplasmic reticulum membrane] → sn-2-acyl-1-lysophosphatidylinositol backbone [cytoplasm]
   Note: pseudo-reaction part of the SLIMEr formalism (PR #112); units in mg/gDWh

72. ATP transport, EC 2.7.4.6
   ATP [cytoplasm] + ADP [endoplasmic reticulum membrane] ⇌ ADP [cytoplasm] + ATP [endoplasmic reticulum membrane]
   Note: added after Gapfilling (PR #185); rhea:34999; unknown transporter